Eubacterium_ramulus_ATCC_29099_SEED_model (Waschina/gapseqEval): Alanine, aspartate and glutamate metabolism
Organism: Eubacterium ramulus ATCC 29099
12 reactions and 17 genes.
The model file names no subsystems; reactions are grouped by the subsystem or pathway that their identifiers have in BiGG, VMH, KEGG or MetaCyc, so a group may be only a fragment of its pathway.

1. L-Aspartic acid:oxygen oxidoreductase (deaminating), EC 1.4.3.16, 1.4.3.2
   H2O + O2 + L-Aspartate → NH3 + H2O2 + Oxaloacetate  (cytosol_0)
   Genes: fig|1256908.6.peg.1299

2. L-Aspartate:2-oxoglutarate aminotransferase, EC 2.6.1.1
   2-Oxoglutarate + L-Aspartate ⇌ L-Glutamate + Oxaloacetate  (cytosol_0)
   Genes: fig|1256908.6.peg.1936 or fig|1256908.6.peg.1612 or fig|1256908.6.peg.3060 or fig|1256908.6.peg.1555 or fig|1256908.6.peg.417

3. L-Glutamate:ammonia ligase (ADP-forming), EC 6.3.1.2
   ATP + NH3 + L-Glutamate → ADP + Phosphate + L-Glutamine + H+  (cytosol_0)
   Genes: fig|1256908.6.peg.33 or fig|1256908.6.peg.2971

4. L-Glutamine amidohydrolase, EC 3.5.1.2, 3.5.1.38, 6.3.5.4
   H2O + L-Glutamine → NH3 + L-Glutamate  (cytosol_0)
   Genes: fig|1256908.6.peg.392

5. L-Glutamate:NADP+ oxidoreductase (deaminating), EC 1.4.1.3, 1.4.1.4
   H2O + NADP + L-Glutamate ⇌ NADPH + NH3 + 2-Oxoglutarate + H+  (cytosol_0)
   Genes: fig|1256908.6.peg.1100

6. L-Glutamate:NADP+ oxidoreductase (transaminating), EC 1.4.1.13
   NADP + 2 L-Glutamate ⇌ NADPH + 2-Oxoglutarate + L-Glutamine + H+  (cytosol_0)
   Genes: fig|1256908.6.peg.2166 and fig|1256908.6.peg.2165

7. L glutamine D fructose 6 phosphate isomerase deaminating, EC 2.6.1.16
   D-fructose-6-phosphate + L-Glutamine → D-Glucosamine phosphate + L-Glutamate  (cytosol_0)
   Genes: unknown gene

8. L glutamate 1 carboxy lyase 4 aminobutanoate forming, EC 4.1.1.15
   L-Glutamate + H+ → CO2 + GABA  (cytosol_0)
   Genes: fig|1256908.6.peg.1069

9. L-Aspartate:ammonia ligase (AMP-forming), EC 6.3.1.1, 6.3.5.4
   ATP + NH3 + L-Aspartate → PPi + AMP + 2 H+ + L-Asparagine  (cytosol_0)
   Genes: fig|1256908.6.peg.2937

10. Carbon dioxide ammonia ligase ADP forming carbamate phosphorylating, EC 6.3.4.16, 6.3.4.16-
   H2O + 2 ATP + CO2 + NH3 ⇌ 2 ADP + Phosphate + 3 H+ + Carbamoylphosphate  (cytosol_0)
   Genes: fig|1256908.6.peg.44

11. L-Citrulline:L-aspartate ligase (AMP-forming), EC 6.3.4.5
   ATP + L-Aspartate + Citrulline ⇌ PPi + AMP + 2 H+ + L-Argininosuccinate  (cytosol_0)
   Genes: fig|1256908.6.peg.1285

12. 2 Nomega L argininosuccinate arginine lyase fumarate forming, EC 4.3.2.1
   L-Argininosuccinate ⇌ L-Arginine + Fumarate  (cytosol_0)
   Genes: fig|1256908.6.peg.2490